# Steroid degradation - Pseudomonas aeruginosa PAO1-VE2
KEGG pathway paei00984
Organism: Pseudomonas aeruginosa PAO1-VE2 (Prokaryotes > Bacteria > other Gammaproteobacteria > Pseudomonas)
Projected from a reference pathway through KEGG orthologs, so not all of it need apply to this organism.
Class: Metabolism > Xenobiotics biodegradation and metabolism

## Reactions
- 3-[(3aS,4S,5R,7aS)-5-Hydroxy-7a-methyl-1-oxooctahydro-1H-inden-4-yl]-3-oxopropanoyl-CoA => Acetyl-CoA + (3aS,4S,5R,7aS)-5-Hydroxy-7a-methyl-1-oxooctahydro-1H-indene-4-carboxyl-CoA. 3-[(3aS,4S,5R,7aS)-5-Hydroxy-7a-methyl-1-oxooctahydro-1H-inden-4-yl]-3-oxopropanoyl-CoA + CoA <=> (3aS,4S,5R,7aS)-5-Hydroxy-7a-methyl-1-oxooctahydro-1H-indene-4-carboxyl-CoA + Acetyl-CoA (R13479, EC 2.3.1.16). Catalysed by acetyl-CoA acyltransferase: N296_3044, fadA (N296_3119), N296_3577.
- 9-Carboxy-6-methyl-3,7-dioxononanoyl-CoA => Acetyl-CoA + 7-Carboxy-4-methyl-5-oxoheptanoyl-CoA. 9-Carboxy-6-methyl-3,7-dioxononanoyl-CoA + CoA <=> 7-Carboxy-4-methyl-5-oxoheptanoyl-CoA + Acetyl-CoA (R13483, EC 2.3.1.16). Catalysed by acetyl-CoA acyltransferase: N296_3044, fadA, N296_3577.
- (25R)-3-Oxocholest-4-en-26-oyl-CoA <=> (25S)-3-Oxocholest-4-en-26-oyl-CoA (R13462, EC 5.1.99.4). Catalysed by alpha-methylacyl-CoA racemase: N296_1226.
- 3,24-Dioxocholest-4-en-26-oyl-CoA => Propanoyl-CoA + 3-Oxochol-4-en-24-oyl-CoA. 3,24-Dioxocholest-4-en-26-oyl-CoA + CoA <=> 3-Oxochol-4-en-24-oyl-CoA + Propanoyl-CoA (R13467, EC 2.3.1.16). Catalysed by acetyl-CoA acyltransferase: N296_3044, fadA, N296_3577.
- 3,22-Dioxochol-4-en-24-oyl-CoA => Acetyl-CoA + 3-Oxopregnene-20-carboxyl-CoA. 3,22-Dioxochol-4-en-24-oyl-CoA + CoA <=> 3-Oxopregnene-20-carboxyl-CoA + Acetyl-CoA (R13471, EC 2.3.1.16). Catalysed by acetyl-CoA acyltransferase: N296_3044, fadA, N296_3577.
